# Cardiolipin Biosynthesis CL(a-13:0/i-21:0/i-15:0/i-18:0)[rac] (SMP0529228)

Organism: Mus musculus
Category: Metabolite Pathway / Metabolic

## Description
Cardiolipin (CL) is an important component of the inner mitochondrial membrane where it constitutes about 20% of the total lipid composition. It is essential for the optimal function of numerous enzymes that are involved in mitochondrial energy metabolism (Wikipedia). Cardiolipin biosynthesis occurs mainly in the mitochondria, but there also exists an alternative synthesis route for CDP-diacylglycerol that takes place in the endoplasmic reticulum. This second route may supplement this pathway. All membrane-localized enzymes are coloured dark green in the image. First, dihydroxyacetone phosphate (or glycerone phosphate) from glycolysis is used by the cytosolic enzyme glycerol-3-phosphate dehydrogenase [NAD(+)] to synthesize sn-glycerol 3-phosphate. Second, the mitochondrial outer membrane enzyme glycerol-3-phosphate acyltransferase esterifies an acyl-group to the sn-1 position of sn-glycerol 3-phosphate to form 1-acyl-sn-glycerol 3-phosphate (lysophosphatidic acid or LPA). Third, the enzyme 1-acyl-sn-glycerol-3-phosphate acyltransferase converts LPA into phosphatidic acid (PA or 1,2-diacyl-sn-glycerol 3-phosphate) by esterifying an acyl-group to the sn-2 position of the glycerol backbone. PA is then transferred to the inner mitochondrial membrane to continue cardiolipin synthesis. Fourth, magnesium-dependent phosphatidate cytidylyltransferase catalyzes the conversion of PA into CDP-diacylglycerol. Fifth, CDP-diacylglycerol--glycerol-3-phosphate 3-phosphatidyltransferase synthesizes phosphatidylglycerophosphate (PGP). Sixth, phosphatidylglycerophosphatase and protein-tyrosine phosphatase dephosphorylates PGP to form phosphatidylglycerol (PG). Last, cardiolipin synthase catalyzes the synthesis of cardiolipin by transferring a phosphatidyl group from a second CDP-diacylglycerol to PG. It requires a divalent metal cation cofactor.

## Proteins
Glycerol-3-phosphate dehydrogenase [NAD(+)], cytoplasmic (Gpd1, P13707); Glycerol-3-phosphate dehydrogenase [NAD(+)], cytoplasmic (Gpd1, Q5DTS5); 1-Acyl-sn-glycerol-3-phosphate acyltransferase epsilon (Agpat5, Q9D1E8); 1-acyl-sn-glycerol-3-phosphate acyltransferase epsilon (Agpat5, Q8CGN6); Phosphatidate cytidylyltransferase 2 (Cds2, Q99L43); Phosphatidate cytidylyltransferase 2 (Cds2, Q6NSU1); CDP-diacylglycerol--glycerol-3-phosphate 3-phosphatidyltransferase, mitochondrial (Pgs1, Q8BHF7); CDP-diacylglycerol--glycerol-3-phosphate 3-phosphatidyltransferase, mitochondrial (Pgs1, Q8R4R7); Phosphatidylglycerophosphatase and protein-tyrosine phosphatase 1 (Ptpmt1, Q66GT5); Phosphatidylglycerophosphatase and protein-tyrosine phosphatase 1 (Ptpmt1, Q9D622); Glycerol-3-phosphate acyltransferase; Cardiolipin synthase

## Genes in the diagram
Gpam, Crls1

## Metabolites
Anteisotridecanoyl-CoA; CDP-DG(a-13:0/i-21:0); CDP-DG(i-15:0/i-18:0); Coenzyme A; Cytidine monophosphate; Cytidine triphosphate; Dihydroxyacetone phosphate; Glycerol 3-phosphate; Hydrogen Ion; Isoheneicosanoyl-CoA; LysoPA(a-13:0/0:0); NAD; NADH; PA(a-13:0/i-21:0); PG(16:0/16:0); PGP(a-13:0/i-21:0); Phosphate; Pyrophosphate; Water

## Reactions among these elements
1. Dihydroxyacetone phosphate + NADH => Glycerol 3-phosphate + NAD; enzyme: Glycerol-3-phosphate dehydrogenase [NAD(+)], cytoplasmic (Gpd1)
2. Anteisotridecanoyl-CoA + Glycerol 3-phosphate => Coenzyme A + LysoPA(a-13:0/0:0); enzyme: Glycerol-3-phosphate acyltransferase
3. LysoPA(a-13:0/0:0) + Isoheneicosanoyl-CoA => PA(a-13:0/i-21:0) + Coenzyme A; enzyme: 1-Acyl-sn-glycerol-3-phosphate acyltransferase epsilon
4. Cytidine triphosphate + PA(a-13:0/i-21:0) => Pyrophosphate + CDP-DG(a-13:0/i-21:0); enzyme: Phosphatidate cytidylyltransferase 2
5. CDP-DG(a-13:0/i-21:0) + Glycerol 3-phosphate => PGP(a-13:0/i-21:0) + Cytidine monophosphate; enzyme: CDP-diacylglycerol--glycerol-3-phosphate 3-phosphatidyltransferase, mitochondrial

## References
PMID 3027100, PMID 3755721, PMID 3015943, PMID 1721057, PMID 16682971, PMID 16141072